GCF_022693435.1 (pascalaldo/bigg_models_data): Purine metabolism
Organism: an organism or community that the file does not name
8 reactions and 4 genes.
The model file names no subsystems; reactions are grouped by the subsystem or pathway that their identifiers have in BiGG, VMH, KEGG or MetaCyc, so a group may be only a fragment of its pathway.

1. DGTP:pyruvate 2-O-phosphotransferase, cytosol (AGPOP), EC 2.7.1.40
   DGDP + H+ + Phosphoenolpyruvate => DGTP + Pyruvate  (cytosol)
   Genes: CLOINNGCF_022693435_03775

2. ANTDR
   ATP + Reduced FMN => DATP + FMN C17H19N4O9P + H2O  (cytosol)
   Genes: CLOINNGCF_022693435_01230

3. ATAH_1
   Allantoate + H2O <=> (-)-Ureidoglycolate + Urea  (cytosol)

4. GDPDPKE
   ATP + GTP + 6 H+ => AMP + PppGpp  (cytosol)
   Genes: CLOINNGCF_022693435_07250

5. PPGPPDPE
   H2O + PppGpp => GTP + 7 H+ + Diphosphate  (cytosol)
   Genes: CLOINNGCF_022693435_07250

6. Nucleoside diphosphate kinase  ATPIDP (NDPK9), EC 2.7.4.6
   ATP + IDP <=> ADP + ITP  (cytosol)
   Genes: CLOINNGCF_022693435_02095

7. RNTR2_2
   Reduced FMN + GTP => DGTP + FMN C17H19N4O9P + H2O  (cytosol)
   Genes: CLOINNGCF_022693435_01230

8. DATP:pyruvate O2-phosphotransferase Purine metabolism EC:2.7.1.40 (r0280)
   DADP + H+ + Phosphoenolpyruvate => DATP + Pyruvate  (cytosol)
   Genes: CLOINNGCF_022693435_03775

Genes: CLOINNGCF_022693435_03775, CLOINNGCF_022693435_01230, CLOINNGCF_022693435_07250, CLOINNGCF_022693435_02095